model (SysBioChalmers/EnzymeConstrained_humanModels): Beta oxidation of unsaturated fatty acids (n-7) (peroxisomal)
Organism: Homo sapiens
8 reactions and 9 genes.

- (13Z)-eicosenoyl-CoA + O2 => H2O2 + trans,cis-2,13-eicosadienoyl-CoA in the peroxisome. HMR_3356 (EC 1.3.3.6), encoded by ACOX3 or ACOX1.
- H2O + trans,cis-2,13-eicosadienoyl-CoA => 3(S)-hydroxy-13-cis-eicosenoyl-CoA in the peroxisome. HMR_3357 (EC 4.2.1.17), encoded by HADHA or EHHADH or ECI1 or ECI2.
- 3(S)-hydroxy-13-cis-eicosenoyl-CoA + NAD+ => 3-oxo-13-cis-eicosenoyl-CoA + H+ + NADH in the peroxisome. HMR_3358 (EC 1.1.1.35, 1.1.1.211), encoded by ACAA1 or EHHADH or HSD17B4.
- 3-oxo-13-cis-eicosenoyl-CoA + CoA => acetyl-CoA + cis-vaccenoyl-CoA in the peroxisome. HMR_3359 (EC 2.3.1.16), encoded by ACAA1 or MYO5B.
- cis-vaccenoyl-CoA + O2 => H2O2 + trans,cis-octadeca-2,11-dienoyl-CoA in the peroxisome. HMR_3360 (EC 1.3.3.6), encoded by ACOX3 or ACOX1.
- H2O + trans,cis-octadeca-2,11-dienoyl-CoA => (S)-3-hydroxy-11-cis-octadecenoyl-CoA in the peroxisome. HMR_3361 (EC 4.2.1.17), encoded by HADHA or EHHADH or ECI1 or ECI2.
- (S)-3-hydroxy-11-cis-octadecenoyl-CoA + NAD+ => 3-oxo-11-cis-octadecenoyl-CoA + H+ + NADH in the peroxisome. HMR_3362 (EC 1.1.1.35, 1.1.1.211), encoded by ACAA1 or EHHADH or HSD17B4.
- 3-oxo-11-cis-octadecenoyl-CoA + CoA => acetyl-CoA + palmitoleoyl-CoA in the peroxisome. HMR_3363 (EC 2.3.1.16), encoded by ACAA1 or MYO5B.

Genes: ACOX3, ACOX1, HADHA, EHHADH, ECI1, ECI2, ACAA1, HSD17B4, MYO5B